One subsystem of SRR9274929.asm1 (Gibbons-Lab/2021_microbiome_course_data), a genome-scale metabolic model of an organism or community that the file does not name: 9 reactions and 7 genes.
The model file names no subsystems; reactions are grouped by the subsystem or pathway that their identifiers have in BiGG, VMH, KEGG or MetaCyc, so a group may be only a fragment of its pathway.

- ATP + D-Galactose → ADP + D-Galactose 6-phosphate + H+ in the cytosol. A6PAG, encoded by k141_2028_1.
- ATP + Beta D-Galactose → ADP + D-Galactose 6-phosphate + H+ in the cytosol. A6PAG2, encoded by k141_2028_1.
- ATP + Beta-D-fructose → ADP + D-Fructose 6-phosphate + H+ in the cytosol. ABFPT2, no gene assigned.
- CTP + D-Fructose 6-phosphate → CDP + D-Fructose 1,6-bisphosphate + H+ in the cytosol. CD6P, encoded by k141_2471_2.
- D-Fructose 6-phosphate + ITP → D-Fructose 1,6-bisphosphate + H+ + IDP in the cytosol. ID6P, encoded by k141_2471_2.
- D-Fructose 6-phosphate + UTP → D-Fructose 1,6-bisphosphate + H+ + UDP in the cytosol. UTP:D-fructose-6-phosphate 1-phosphotransferase EC:2.7.1.11, encoded by k141_2471_2.
- D-Fructose 1-phosphate ⇌ Dihydroxyacetone phosphate + D-Glyceraldehyde in the cytosol. D Fructose 1 phosphate D glyceraldehyde 3 phosphate lyase (EC 4.1.2.13), encoded by k141_1985_2 or k141_744_2.
- GTP + H+ + D-Mannose 1-phosphate → GDP-D-mannose + Diphosphate in the cytosol. Mannose 1 phosphate guanylyltransferase (EC 2.7.7.13), encoded by k141_1924_8.
- NAD+ + D-Sorbitol → D-Fructose + H+ + NADH in the cytosol. D sorbitol dehydrogenase  D fructose producing (EC 1.1.1.14, 1.1.1.15), encoded by k141_1057_15 or k141_1057_19.

Subsystem: Fructose and mannose metabolism